CARBOX-HYDROX-BUT-CYC in Nostoc punctiforme
Subsystem of Nostoc-punctiforme (paromita98/RECONSTRUCTION-OF-GENOME-SCALE-METABOLIC-MODEL), a genome-scale metabolic model of Nostoc punctiforme. It holds 57 reactions and 10 genes.

reaction | equation | compartment | EC | gene rule | PMID
Acetyl-CoA:acetyl-CoA C-acetyltransferase | 2 Acetyl-CoA ⇌ CoA + Acetoacetyl-CoA | cytosol | 2.3.1.16, 2.3.1.9 | - | -
(S)-3-Hydroxybutanoyl-CoA:NAD+ oxidoreductase | NAD + (S)-3-Hydroxybutyryl-CoA ⇌ H+ + NADH + Acetoacetyl-CoA | cytosol | 1.1.1.35 | NC_010628_1_4313348_4312551 | -
(S)-malate:NAD+ oxidoreductase | NAD + L-Malate ⇌ H+ + NADH + Oxaloacetate | cytosol | 1.1.1.37 | NC_010628_1_4950646_4949783 | -
(S)-malate hydro-lyase (fumarate-forming) | L-Malate ⇌ H2O + Fumarate | cytosol | 4.2.1.2 | NC_010628_1_3176410_3177783 | -
fumarate reductase | Fumarate + Menaquinol 8 → Succinate + Menaquinone 8 | cytosol | 1.3.5.1 | NC_010628_1_3432224_3430503 | -
Succinate:CoA ligase (ADP-forming) | ATP + CoA + Succinate ⇌ Phosphate + ADP + Succinyl-CoA | cytosol | 6.2.1.5 | - | -
succinate-semialdehyde:NADP+ oxidoreductase (CoA-acylating) | H+ + NADPH + Succinyl-CoA ⇌ NADP + CoA + 4-Oxobutanoate | cytosol | 1.2.1.76 | NC_010628_1_2601424_2602779 | -
succinate dehydrogenase (menaquinol 7:0 proton) | Fumarate [cytosol] + mql7 [extracellular space] ⇌ Succinate [cytosol] + Menaquinone 7 [extracellular space] | several | 1.3.5.1 | NC_010628_1_3432224_3430503 | -
fumarate reductase | Fumarate + 2-Demethylmenaquinol 8 → Succinate + 2-Demethylmenaquinone 8 | cytosol | 1.3.5.1 | NC_010628_1_3432224_3430503 | -
fumarate reductase | Fumarate + Menaquinol6 → Succinate + Menaquinone6 | cytosol | 1.3.5.1, 1.3.5.4 | NC_010628_1_3432143_3430485 | -
succinate dehydrogenase (methylmenaquinol 7: 0proton) | Fumarate [cytosol] + methymenaquinol 7 [extracellular space] → Succinate [cytosol] + methylmenaquinone 7 [extracellular space] | several | 1.3.5.1 | NC_010628_1_3432224_3430503 | -
butanoyl-CoA:acetyl-CoA C-butanoyltransferase | Acetyl-CoA + Butyryl-CoA ⇌ CoA + 3-Oxohexanoyl-CoA | cytosol | 2.3.1.16 | - | -
(S)-Hydroxyhexanoyl-CoA:NAD+ oxidoreductase | NAD + (S)-Hydroxyhexanoyl-CoA ⇌ H+ + NADH + 3-Oxohexanoyl-CoA | cytosol | 1.1.1.35 | NC_010628_1_4313348_4312551 | -
Itaconate:CoA ligase (ADP-forming) | H+ + ATP + CoA + Itaconate ⇌ Phosphate + ADP + Itaconyl-CoA | cytosol | 6.2.1.5 | - | -
3-Hydroxypropionyl-CoA hydro-lyase | 3-Hydroxypropanoyl-CoA ⇌ H2O + Acrylyl-CoA | cytosol | 4.2.1.116 | - | -
3-Hydroxyisopentyl-CoA hydro-lyase | 3-Hydroxyisovaleryl-CoA ⇌ H2O + H+ + Dimethylacryloyl-CoA | cytosol | 4.2.1.17 | - | -
(S)-3-Hydroxydodecanoyl-CoA hydro-lyase | (S)-3-Hydroxydodecanoyl-CoA ⇌ H2O + (2E)-Dodecenoyl-CoA | cytosol | 4.2.1.17 | - | -
(2S,3S)-3-Hydroxy-2-methylbutanoyl-CoA hydro-liase | 2-methyl-3-hydroxy-butyryl-CoA ⇌ H2O + Tiglyl-CoA | cytosol | 4.2.1.17 | - | -
Enoyl-CoA-hydratase-1 | H2O + H+ + Tiglyl-CoA ⇌ 3-Hydroxy-2-methyl-butyryl-CoA | cytosol | 4.2.1.17 | - | -
(S)-3-Hydroxyisobutyryl-CoA hydro-lyase | H2O + Methacrylyl-CoA ⇌ (S)-3-Hydroxyisobutyryl-CoA | cytosol | 4.2.1.17 | - | -
(S)-3-Hydroxyhexadecanoyl-CoA:NAD+ oxidoreductase | NAD + (S)-3-Hydroxyhexadecanoyl-CoA ⇌ H+ + NADH + 3-Oxopalmitoyl-CoA | cytosol | 1.1.1.35 | NC_010628_1_4313348_4312551 | -
(S)-3-Hydroxyhexadecanoyl-CoA hydro-lyase | (S)-3-Hydroxyhexadecanoyl-CoA ⇌ H2O + (2E)-Hexadecenoyl-CoA | cytosol | 4.2.1.17 | - | -
(S)-3-Hydroxydodecanoyl-CoA:NAD+ oxidoreductase | NAD + (S)-3-Hydroxydodecanoyl-CoA ⇌ H+ + NADH + 3-Oxododecanoyl-CoA | cytosol | 1.1.1.35 | NC_010628_1_4313348_4312551 | -
(S)-Hydroxydecanoyl-CoA:NAD+ oxidoreductase | NAD + (S)-Hydroxydecanoyl-CoA ⇌ H+ + NADH + 3-Oxodecanoyl-CoA | cytosol | 1.1.1.35 | NC_010628_1_4313348_4312551 | -
(S)-Hydroxydecanoyl-CoA hydro-lyase | (S)-Hydroxydecanoyl-CoA ⇌ H2O + (2E)-Decenoyl-CoA | cytosol | 4.2.1.17 | - | -
(S)-Hydroxyoctanoyl-CoA:NAD+ oxidoreductase | NAD + (S)-Hydroxyoctanoyl-CoA ⇌ H+ + NADH + 3-Oxooctanoyl-CoA | cytosol | 1.1.1.35 | NC_010628_1_4313348_4312551 | -
(S)-Hydroxyoctanoyl-CoA hydro-lyase | (S)-Hydroxyoctanoyl-CoA ⇌ H2O + (2E)-Octenoyl-CoA | cytosol | 4.2.1.17 | - | -
(S)-Hydroxyhexanoyl-CoA hydro-lyase | (S)-Hydroxyhexanoyl-CoA ⇌ H2O + (2E)-Hexenoyl-CoA | cytosol | 4.2.1.17 | - | -
3alpha,7alpha,24-trihydroxy-5beta-cholestanoyl-CoA:NAD+ oxidoreductase | NAD + 3alpha,7alpha,24-Trihydroxy-5beta-cholestanoyl-CoA ⇌ H+ + NADH + 3alpha,7alpha-Dihydroxy-5beta-24-oxocholestanoyl-CoA | cytosol | 1.1.1.35 | NC_010628_1_4313348_4312551 | -
3alpha,7alpha,12alpha,24-tetrahydroxy-5beta-cholestanoyl-CoA:NAD+ oxidoreductase | NAD + 3alpha,7alpha,12alpha,24-Tetrahydroxy-5beta-cholestanoyl-CoA ⇌ H+ + NADH + 3alpha,7alpha,12alpha-Trihydroxy-5beta-24-oxocholestanoyl-CoA | cytosol | 1.1.1.35 | NC_010628_1_4313348_4312551 | -
3alpha,7alpha,12alpha,24-tetrahydroxy-5beta-cholestanoyl-CoA:NAD+ oxidoreductase | NAD + (24R,25R)-3alpha,7alpha,12alpha,24-Tetrahydroxy-5beta-cholestan-26- oyl-CoA ⇌ H+ + NADH + 3alpha,7alpha,12alpha-Trihydroxy-5beta-24-oxocholestanoyl-CoA | cytosol | 1.1.1.35 | NC_010628_1_4313348_4312551 | -
(3S)-3-Hydroxyacyl-CoA:NAD+ oxidoreductase | NAD + (Hydroxymethylphenyl)succinyl-CoA ⇌ H+ + NADH + Benzoylsuccinyl-CoA | cytosol | 1.1.1.35 | NC_010628_1_4313348_4312551 | -
cis-2-Methyl-5-isopropylhexa-2,5-dienoyl-CoA hydro-lyase | H2O + cis-2-Methyl-5-isopropylhexa-2,5-dienoyl-CoA ⇌ 3-Hydroxy-2,6-dimethyl-5-methylene-heptanoyl-CoA | cytosol | 4.2.1.17 | - | -
trans-2-Methyl-5-isopropylhexa-2,5-dienoyl-CoA hydro-lyase | H2O + trans-2-Methyl-5-isopropylhexa-2,5-dienoyl-CoA ⇌ 3-Hydroxy-2,6-dimethyl-5-methylene-heptanoyl-CoA | cytosol | 4.2.1.17 | - | -
(S)-3-hydroxyacyl-CoA:NAD+ oxidoreductase | H+ + NADH + 3-Oxoadipyl-CoA → NAD + (3S)-3-Hydroxyadipyl-CoA | cytosol | 1.1.1.35 | NC_010628_1_4313348_4312551 | -
(3S)-3-hydroxyacyl-CoA hydro-lyase | H2O + 5-Carboxy-2-pentenoyl-CoA ⇌ H+ + (3S)-3-Hydroxyadipyl-CoA | cytosol | 4.2.1.17 | - | -
pyruvate ferredoxin oxidoreductase | H+ + CO2 + Acetyl-CoA + 2 Reducedferredoxin ⇌ Pyruvate + CoA + 2 Oxidizedferredoxin | cytosol | 1.2.7.1 | - | -
ATP:pyruvate,water phosphotransferase | H2O + Pyruvate + ATP → Phosphate + 3 H+ + AMP + Phosphoenolpyruvate | cytosol | 2.7.9.2 | NC_010628_1_27727_30138 or NC_010628_1_7632871_7630586 | -
phosphate:oxaloacetate carboxy-lyase (adding phosphate;phosphoenolpyruvate-forming) | H2O + CO2 + Phosphoenolpyruvate → Phosphate + H+ + Oxaloacetate | cytosol | 4.1.1.31 | NC_010628_1_6741841_6744951 | -
(3S)-3-Hydroxyacyl-CoA:NAD+ oxidoreductase | NAD + (S)-3-Hydroxyacyl-CoA ⇌ H+ + NADH + 3-Oxoacyl-CoA | cytosol | 1.1.1.35 | NC_010628_1_4313348_4312551 | -
(3S)-3-Hydroxyacyl-CoA hydro-lyase | (S)-3-Hydroxyacyl-CoA ⇌ H2O + trans-2-Enoyl-CoA | cytosol | 4.2.1.17 | - | -
(3R)-3-Hydroxyacyl-CoA hydro-lyase | (R)-3-Hydroxyacyl-CoA ⇌ H2O + cis-2,3-Dehydroacyl-CoA | cytosol | 4.2.1.17 | - | -
(S)-3-Hydroxytetradecanoyl-CoA:NAD+ oxidoreductase | H+ + NADH + 3-Oxotetradecanoyl-CoA → NAD + (S)-3-Hydroxytetradecanoyl-CoA | cytosol | 1.1.1.35 | NC_010628_1_4313348_4312551 | -
(S)-3-Hydroxytetradecanoyl-CoA hydro-lyase | (S)-3-Hydroxytetradecanoyl-CoA ⇌ H2O + (2E)-Tetradecenoyl-CoA | cytosol | 4.2.1.17 | - | -
rxn07679 | 3-Hydroxy-OPC8-CoA ⇌ H2O + trans-2-Enoyl-OPC8-CoA | cytosol | 4.2.1.17 | - | -
rxn07680 | NAD + 3-Hydroxy-OPC8-CoA ⇌ H+ + NADH + 3-Oxo-OPC8-CoA | cytosol | 1.1.1.35 | NC_010628_1_4313348_4312551 | -
rxn07683 | 3-Hydroxy-OPC6-CoA ⇌ H2O + trans-2-Enoyl-OPC6-CoA | cytosol | 4.2.1.17 | - | -
rxn07684 | NAD + 3-Hydroxy-OPC6-CoA ⇌ H+ + NADH + 3-Oxo-OPC6-CoA | cytosol | 1.1.1.35 | NC_010628_1_4313348_4312551 | -
rxn07687 | 3-Hydroxy-OPC4-CoA ⇌ H2O + trans-2-Enoyl-OPC4-CoA | cytosol | 4.2.1.17 | - | -
rxn07688 | NAD + 3-Hydroxy-OPC4-CoA ⇌ H+ + NADH + 3-Oxo-OPC4-CoA | cytosol | 1.1.1.35 | NC_010628_1_4313348_4312551 | -
3-hydroxy-5-methylhex-4-enoyl-CoA hydro-lyase | H2O + (2E)-5-Methylhexa-2,4-dienoyl-CoA ⇌ 3-Hydroxy-5-methylhex-4-enoyl-CoA | cytosol | 4.2.1.17 | - | -
3-hydroxy-5-methylhex-4-enoyl-CoA:NAD+ oxidoreductase | NAD + 3-Hydroxy-5-methylhex-4-enoyl-CoA ⇌ H+ + NADH + 5-Methyl-3-oxo-4-hexenoyl-CoA | cytosol | 1.1.1.35 | NC_010628_1_4313348_4312551 | -
3-hydroxyacyl-CoA dehydratase (3-hydroxyoctadecanoyl-CoA) | (S)-3-Hydroxyoctadecanoyl-CoA ⇌ H2O + (2E)-Octadecenoyl-CoA | cytosol | 4.2.1.17 | - | -
3-hydroxyacyl-CoA dehydrogenase (3-oxooctadecanoyl-CoA) | NAD + (S)-3-Hydroxyoctadecanoyl-CoA → H+ + NADH + 3-Oxostearoyl-CoA | cytosol | 1.1.1.35 | NC_010628_1_4313348_4312551 | -
Enoyl-CoA hydratase | H2O + H+ + Methacrylyl-CoA ⇌ 3-Hydroxyisobutyryl-CoA | cytosol | 4.2.1.17 | - | -
3-Hydroxy-2-methylpropanoate:NAD+ oxidoreductase | NAD + (2R)-3-hydroxy-2-methylpropanoate ⇌ H+ + NADH + (2S)-2-methyl-3-oxopropanoate | cytosol | 1.1.1.35 | NC_010628_1_4313348_4312551 | -
4-hydroxybutyrate:CoA ligase (AMP-forming) | ATP + CoA + 4-Hydroxybutanoate → PPi + H+ + AMP + 4-Hydroxybutyryl-CoA | cytosol | 6.2.1.40 | NC_010628_1_2510888_2509392 | -